# Carbon metabolism - Zalophus californianus (California sea lion)
KEGG pathway zca01200
Organism: Zalophus californianus (California sea lion) (Eukaryotes > Animals > Mammals > Carnivora)
Derived from the reference map by orthology, which does not show that the pathway is active here.
Class: Pathway map

Carbon metabolism is the most basic aspect of life. This map presents an overall view of central carbon metabolism, where the number of carbons is shown for each compound denoted by a circle, excluding a cofactor (CoA, CoM, THF, or THMPT) that is replaced by an asterisk. The map contains carbon utilization pathways of glycolysis (map00010), pentose phosphate pathway (map00030), and citrate cycle (map00020), and six known carbon fixation pathways (map00710 and map00720) as well as some pathways of methane metabolism (map00680). The six carbon fixation pathways are: (1) reductive pentose phosphate cycle (Calvin cycle) in plants and cyanobacteria that perform oxygenic photosynthesis, (2) reductive citrate cycle in photosynthetic green sulfur bacteria and some chemolithoautotrophs, (3) 3-hydroxypropionate bi-cycle in photosynthetic green nonsulfur bacteria, two variants of 4-hydroxybutyrate pathways in Crenarchaeota called (4) hydroxypropionate-hydroxybutyrate cycle and (5) dicarboxylate-hydroxybutyrate cycle, and (6) reductive acetyl-CoA pathway in methanogenic bacteria.

Pentose phosphate pathway (Pentose phosphate cycle) (module M00004, complete in this genome):
(1) beta-D-Glucose 6-phosphate => D-Glucono-1,5-lactone 6-phosphate. beta-D-Glucose 6-phosphate + NADP+ <=> D-Glucono-1,5-lactone 6-phosphate + NADPH + H+ (R02736, EC 1.1.1.363, 1.1.1.49). Catalysed by glucose-6-phosphate 1-dehydrogenase: G6PD (113930596); hexose-6-phosphate dehydrogenase: H6PD (113928523). Alternatively: beta-D-Glucose 6-phosphate + NAD+ <=> D-Glucono-1,5-lactone 6-phosphate + NADH + H+ (R10907, EC 1.1.1.363). Catalysed by glucose-6-phosphate 1-dehydrogenase: G6PD.
(2) D-Glucono-1,5-lactone 6-phosphate => 6-Phospho-D-gluconate. D-Glucono-1,5-lactone 6-phosphate + H2O <=> 6-Phospho-D-gluconate (R02035, EC 3.1.1.31). Catalysed by 6-phosphogluconolactonase: PGLS (113918883); hexose-6-phosphate dehydrogenase: H6PD.
(3) 6-Phospho-D-gluconate => D-Ribulose 5-phosphate. 6-Phospho-D-gluconate + NADP+ <=> D-Ribulose 5-phosphate + CO2 + NADPH + H+ (R01528, EC 1.1.1.44). Catalysed by 6-phosphogluconate dehydrogenase: PGD (113923523). Alternatively: 6-Phospho-D-gluconate + NAD+ <=> D-Ribulose 5-phosphate + CO2 + NADH + H+ (R10221, EC 1.1.1.343). Catalysed by 6-phosphogluconate dehydrogenase: PGD.
(4) D-Ribulose 5-phosphate <=> D-Xylulose 5-phosphate (R01529, EC 5.1.3.1). Catalysed by ribulose-phosphate 3-epimerase: RPE (113920247).
(5) From the product of step 3: D-Ribulose 5-phosphate <=> D-Ribose 5-phosphate. D-Ribose 5-phosphate <=> D-Ribulose 5-phosphate (R01056, EC 5.3.1.6). Catalysed by ribose 5-phosphate isomerase A: RPIA (113938604).
(6) D-Ribose 5-phosphate + D-Xylulose 5-phosphate <=> Sedoheptulose 7-phosphate + D-Glyceraldehyde 3-phosphate. Sedoheptulose 7-phosphate + D-Glyceraldehyde 3-phosphate <=> D-Ribose 5-phosphate + D-Xylulose 5-phosphate (R01641, EC 2.2.1.1). Catalysed by transketolase: TKT (113916356), TKTL2 (113924397), TKTL1 (113930187).
(7) Sedoheptulose 7-phosphate + D-Glyceraldehyde 3-phosphate <=> D-Erythrose 4-phosphate + D-Fructose 6-phosphate (R08575, EC 2.2.1.2). Catalysed by transaldolase: TALDO1 (113914227).
(8) D-Erythrose 4-phosphate + D-Xylulose 5-phosphate <=> D-Fructose 6-phosphate + D-Glyceraldehyde 3-phosphate. D-Fructose 6-phosphate + D-Glyceraldehyde 3-phosphate <=> D-Erythrose 4-phosphate + D-Xylulose 5-phosphate (R01067, EC 2.2.1.1). Catalysed by transketolase: TKT, TKTL2, TKTL1.
(9) D-Fructose 6-phosphate <=> alpha-D-Glucose 6-phosphate. alpha-D-Glucose 6-phosphate <=> D-Fructose 6-phosphate (R13199, EC 5.3.1.9). Catalysed by glucose-6-phosphate isomerase: 113928437, GPI (113935736).
(10) alpha-D-Glucose 6-phosphate <=> beta-D-Glucose 6-phosphate (R02739, EC 5.3.1.9). Catalysed by glucose-6-phosphate isomerase: 113928437, GPI.

Glycolysis (Embden-Meyerhof pathway), glucose => pyruvate (module M00001, complete in this genome):
(1) alpha-D-Glucose => alpha-D-Glucose 6-phosphate. ATP + alpha-D-Glucose <=> ADP + alpha-D-Glucose 6-phosphate (R01786, EC 2.7.1.1, 2.7.1.2). Catalysed by hexokinase: HK1 (113923473), HKDC1 (113923888), HK3 (113929631), HK2 (113937263); glucokinase: GCK (113911462). Alternatively: alpha-D-Glucose + ADP <=> alpha-D-Glucose 6-phosphate + AMP (R09085, EC 2.7.1.147). Catalysed by ADP-dependent glucokinase: ADPGK (113909137).
(2) alpha-D-Glucose 6-phosphate <=> D-Fructose 6-phosphate. Reaction R13199 (113928437, GPI), as in step 9 of module M00004.
(3) D-Fructose 6-phosphate => D-Fructose 1,6-bisphosphate. ATP + D-Fructose 6-phosphate <=> ADP + D-Fructose 1,6-bisphosphate (R00756, EC 2.7.1.11). Catalysed by 6-phosphofructokinase 1: PFKL (113918156), PFKM (113921715), PFKP (113922984).
(4) D-Fructose 1,6-bisphosphate <=> Glycerone phosphate + D-Glyceraldehyde 3-phosphate (R01068, EC 4.1.2.13). Catalysed by fructose-bisphosphate aldolase, class I: ALDOA (113932396), ALDOB (113934953), ALDOC (113939611).
(5) Glycerone phosphate <=> D-Glyceraldehyde 3-phosphate. D-Glyceraldehyde 3-phosphate <=> Glycerone phosphate (R01015, EC 5.3.1.1). Catalysed by triosephosphate isomerase (TIM): TPI1 (113921351).
(6) D-Glyceraldehyde 3-phosphate <=> 3-Phospho-D-glyceroyl phosphate. D-Glyceraldehyde 3-phosphate + Orthophosphate + NAD+ <=> 3-Phospho-D-glyceroyl phosphate + NADH + H+ (R01061, EC 1.2.1.12). Catalysed by glyceraldehyde 3-phosphate dehydrogenase (phosphorylating): 113909169, 113911035, 113913597, 113913722, 113916044, 113917354, 113919871, 113920624, 113920765, 113920768, GAPDH (113922694), 113922940, 113923369, 113928550, 113929024, 113930739, 113931507, 113939099, 118356080, 118356088, 118356511, 118357023.
(7) 3-Phospho-D-glyceroyl phosphate <=> 3-Phospho-D-glycerate. ATP + 3-Phospho-D-glycerate <=> ADP + 3-Phospho-D-glyceroyl phosphate (R01512, EC 2.7.2.3). Catalysed by phosphoglycerate kinase: 113912227, PGK2 (113927074), PGK1 (113931487).
(8) 3-Phospho-D-glycerate <=> 2-Phospho-D-glycerate. 2-Phospho-D-glycerate <=> 3-Phospho-D-glycerate (R01518, EC 5.4.2.11). Catalysed by 2,3-bisphosphoglycerate-dependent phosphoglycerate mutase: PGAM2 (113911337), PGAM1 (113921348).
(9) 2-Phospho-D-glycerate <=> Phosphoenolpyruvate. 2-Phospho-D-glycerate <=> Phosphoenolpyruvate + H2O (R00658, EC 4.2.1.11). Catalysed by enolase 1/2/3: ENO3 (113907924), 113917290, ENO2 (113922753), ENO1 (113933678), 118356047; enolase 4: ENO4 (113923373).
(10) Phosphoenolpyruvate => Pyruvate. ATP + Pyruvate <=> ADP + Phosphoenolpyruvate (R00200, EC 2.7.1.40). Catalysed by pyruvate kinase: PKM (113909784), 113922102, 113934729; pyruvate kinase isozymes R/L: PKLR (113932065).

Citrate cycle (TCA cycle, Krebs cycle) (module M00009, complete in this genome):
(1) Acetyl-CoA + Oxaloacetate <=> Citrate. Citrate + CoA <=> Acetyl-CoA + H2O + Oxaloacetate (R00351, EC 2.3.3.1). Catalysed by citrate synthase: CS (113922177).
(2) Citrate => Isocitrate. Citrate <=> cis-Aconitate + H2O (R01325, EC 4.2.1.3). Catalysed by aconitate hydratase: ACO2 (113922531), ACO1 (113933995). Then: Isocitrate <=> cis-Aconitate + H2O (R01900, EC 4.2.1.3). Catalysed by aconitate hydratase: ACO2, ACO1. Alternatively: Citrate <=> Isocitrate (R01324, EC 4.2.1.3). Catalysed by aconitate hydratase: ACO2, ACO1.
(3) Isocitrate => 2-Oxoglutarate. Isocitrate + NADP+ <=> Oxalosuccinate + NADPH + H+ (R01899, EC 1.1.1.42). Catalysed by isocitrate dehydrogenase: IDH2 (113909630), IDH1 (113920167). Then: Oxalosuccinate <=> 2-Oxoglutarate + CO2 (R00268, EC 1.1.1.42). Catalysed by isocitrate dehydrogenase: IDH2, IDH1. Alternatively: Isocitrate + NADP+ <=> 2-Oxoglutarate + CO2 + NADPH + H+ (R00267, EC 1.1.1.42). Catalysed by isocitrate dehydrogenase: IDH2, IDH1. Alternatively: Isocitrate + NAD+ <=> 2-Oxoglutarate + CO2 + NADH + H+ (R00709, EC 1.1.1.41). Catalysed by isocitrate dehydrogenase (NAD+): IDH3A (113908863), 113915339, IDH3G (113930567), IDH3B (113937610).
(4) 2-Oxoglutarate + Enzyme N6-(lipoyl)lysine => [Dihydrolipoyllysine-residue succinyltransferase] S-succinyldihydrolipoyllysine. 2-Oxoglutarate + Thiamin diphosphate <=> 3-Carboxy-1-hydroxypropyl-ThPP + CO2 (R00621, EC 1.2.4.2). Catalysed by 2-oxoglutarate dehydrogenase E1 component: OGDH (113911040), OGDHL (113923911). Then: 3-Carboxy-1-hydroxypropyl-ThPP + Enzyme N6-(lipoyl)lysine <=> [Dihydrolipoyllysine-residue succinyltransferase] S-succinyldihydrolipoyllysine + Thiamin diphosphate (R03316, EC 1.2.4.2). Catalysed by 2-oxoglutarate dehydrogenase E1 component: OGDH, OGDHL. Alternatively: 2-Oxoglutarate + Enzyme N6-(lipoyl)lysine <=> [Dihydrolipoyllysine-residue succinyltransferase] S-succinyldihydrolipoyllysine + CO2 (R01700, EC 1.2.4.2). Catalysed by 2-oxoglutarate dehydrogenase E1 component: OGDH, OGDHL.
(5) [Dihydrolipoyllysine-residue succinyltransferase] S-succinyldihydrolipoyllysine => Succinyl-CoA + Enzyme N6-(dihydrolipoyl)lysine. Succinyl-CoA + Enzyme N6-(dihydrolipoyl)lysine <=> CoA + [Dihydrolipoyllysine-residue succinyltransferase] S-succinyldihydrolipoyllysine (R02570, EC 2.3.1.61). Catalysed by 2-oxoglutarate dehydrogenase E2 component (dihydrolipoamide succinyltransferase): DLST (113909145).
(6) Enzyme N6-(dihydrolipoyl)lysine => Enzyme N6-(lipoyl)lysine. Enzyme N6-(dihydrolipoyl)lysine + NAD+ <=> Enzyme N6-(lipoyl)lysine + NADH + H+ (R07618, EC 1.8.1.4). Catalysed by dihydrolipoyl dehydrogenase: DLD (113911884), 113929215.
(7) Succinyl-CoA <=> Succinate. GTP + Succinate + CoA <=> GDP + Orthophosphate + Succinyl-CoA (R00432, EC 6.2.1.4). Catalysed by succinyl-CoA synthetase alpha subunit: SUCLG1 (113937201); succinyl-CoA synthetase beta subunit: 113916925, SUCLG2 (113918434), SUCLA2 (113919905). Alternatively: ITP + Succinate + CoA <=> IDP + Orthophosphate + Succinyl-CoA (R00727, EC 6.2.1.4). Catalysed by succinyl-CoA synthetase alpha subunit: SUCLG1; succinyl-CoA synthetase beta subunit: 113916925, SUCLG2, SUCLA2.
(8) Succinate <=> Fumarate. Quinone + Succinate <=> Hydroquinone + Fumarate (R02164, EC 1.3.5.1). Catalysed by succinate dehydrogenase (ubiquinone) flavoprotein subunit: SDHA (113928413); succinate dehydrogenase (ubiquinone) iron-sulfur subunit: 113908731, 113925738, SDHB (113939295); succinate dehydrogenase (ubiquinone) cytochrome b560 subunit: 113915905, SDHC (113932312); succinate dehydrogenase (ubiquinone) membrane anchor subunit: SDHD (113913831), 113927231.
(9) Fumarate <=> (S)-Malate. (S)-Malate <=> Fumarate + H2O (R01082, EC 4.2.1.2). Catalysed by fumarate hydratase, class II: FH (113932318).
(10) (S)-Malate <=> Oxaloacetate. (S)-Malate + NAD+ <=> Oxaloacetate + NADH + H+ (R00342, EC 1.1.1.37). Catalysed by malate dehydrogenase: MDH1 (113937827); malate dehydrogenase: 113915766, 113927130, MDH2 (113932998), 118357247.

Glycine cleavage system (module M00621, complete in this genome):
(1) Glycine + Lipoylprotein <=> [Protein]-S8-aminomethyldihydrolipoyllysine + CO2 (R03425, EC 1.4.4.2). Catalysed by glycine cleavage system P protein (glycine dehydrogenase): GLDC (113934774).
(2) [Protein]-S8-aminomethyldihydrolipoyllysine + Tetrahydrofolate <=> Dihydrolipoylprotein + 5,10-Methylenetetrahydrofolate + Ammonia (R04125, EC 2.1.2.10). Catalysed by glycine cleavage system T protein (aminomethyltransferase): AMT (113916292).
(3) Dihydrolipoylprotein => Lipoylprotein. Dihydrolipoylprotein + NAD+ <=> Lipoylprotein + NADH + H+ (R03815, EC 1.8.1.4). Catalysed by dihydrolipoyl dehydrogenase: DLD, 113929215.
(4) From the substrate of step 2: Glycine + Tetrahydrofolate => Ammonia + 5,10-Methylenetetrahydrofolate. Glycine + Tetrahydrofolate + NAD+ <=> 5,10-Methylenetetrahydrofolate + Ammonia + CO2 + NADH + H+ (R01221, EC 1.4.1.27). Catalysed by glycine cleavage system P protein (glycine dehydrogenase): GLDC; dihydrolipoyl dehydrogenase: DLD, 113929215; glycine cleavage system T protein (aminomethyltransferase): AMT; glycine cleavage system H protein: 113913766, 113925247, 113930864, GCSH (113936036), 113938199.

Serine biosynthesis, glycerate-3P => serine (module M00020, complete in this genome):
(1) 3-Phospho-D-glycerate => 3-Phosphonooxypyruvate. 3-Phospho-D-glycerate + NAD+ <=> 3-Phosphonooxypyruvate + NADH + H+ (R01513, EC 1.1.1.95). Catalysed by D-3-phosphoglycerate dehydrogenase / 2-oxoglutarate reductase: PHGDH (113931900).
(2) 3-Phosphonooxypyruvate => O-Phospho-L-serine. O-Phospho-L-serine + 2-Oxoglutarate <=> 3-Phosphonooxypyruvate + L-Glutamate (R04173, EC 2.6.1.52). Catalysed by phosphoserine aminotransferase: 113911113, 113934656.
(3) O-Phospho-L-serine => L-Serine. O-Phospho-L-serine + H2O <=> L-Serine + Orthophosphate (R00582, EC 3.1.3.3). Catalysed by phosphoserine phosphatase: PSPH (113933684).

Propanoyl-CoA metabolism, propanoyl-CoA => succinyl-CoA (module M00741, complete in this genome):
(1) Propanoyl-CoA => (S)-Methylmalonyl-CoA. ATP + Propanoyl-CoA + HCO3- <=> ADP + Orthophosphate + (S)-Methylmalonyl-CoA (R01859, EC 6.4.1.3). Catalysed by propionyl-CoA carboxylase alpha subunit: PCCA (113919302); propionyl-CoA carboxylase beta subunit: PCCB (113918023).
(2) (S)-Methylmalonyl-CoA => (R)-Methylmalonyl-CoA. (R)-Methylmalonyl-CoA <=> (S)-Methylmalonyl-CoA (R02765, EC 5.1.99.1). Catalysed by methylmalonyl-CoA/ethylmalonyl-CoA epimerase: MCEE (113909629).
(3) (R)-Methylmalonyl-CoA <=> Succinyl-CoA (R00833, EC 5.4.99.2). Catalysed by methylmalonyl-CoA mutase: MMUT (113927016).

Reductive pentose phosphate cycle (Calvin cycle) (module M00165, partly present):
(1) CO2 + D-Ribulose 1,5-bisphosphate => 3-Phospho-D-glycerate. Reaction R00024. No gene is listed for this step.
(2) 3-Phospho-D-glycerate <=> 3-Phospho-D-glyceroyl phosphate. Reaction R01512 (113912227, PGK2, PGK1), as in step 7 of module M00001.
(3) 3-Phospho-D-glyceroyl phosphate <=> D-Glyceraldehyde 3-phosphate. Reaction R01061 (113909169, 113911035, 113913597, 113913722, 113916044, 113917354, 113919871, 113920624, 113920765, 113920768, GAPDH, 113922940, 113923369, 113928550, 113929024, 113930739, 113931507, 113939099, 118356080, 118356088, 118356511, 118357023), as in step 6 of module M00001.
(4) D-Glyceraldehyde 3-phosphate <=> Glycerone phosphate. Reaction R01015 (TPI1), as in step 5 of module M00001.
(5) D-Glyceraldehyde 3-phosphate + Glycerone phosphate <=> D-Fructose 1,6-bisphosphate. Reaction R01068 (ALDOA, ALDOB, ALDOC), as in step 4 of module M00001.
(6) D-Fructose 1,6-bisphosphate => D-Fructose 6-phosphate. D-Fructose 1,6-bisphosphate + H2O <=> D-Fructose 6-phosphate + Orthophosphate (R00762, EC 3.1.3.11). Catalysed by fructose-1,6-bisphosphatase I: FBP1 (113935009), FBP2 (113935142).
(7) D-Fructose 6-phosphate + D-Glyceraldehyde 3-phosphate <=> D-Erythrose 4-phosphate + D-Xylulose 5-phosphate. Reaction R01067 (TKT, TKTL2, TKTL1), as in step 8 of module M00004.
(8) D-Erythrose 4-phosphate + Glycerone phosphate => Sedoheptulose 1,7-bisphosphate. Sedoheptulose 1,7-bisphosphate <=> Glycerone phosphate + D-Erythrose 4-phosphate (R01829, EC 4.1.2.13). Catalysed by fructose-bisphosphate aldolase, class I: ALDOA, ALDOB, ALDOC.
(9) From the product of step 7: D-Erythrose 4-phosphate + D-Fructose 6-phosphate <=> Sedoheptulose 7-phosphate + D-Glyceraldehyde 3-phosphate. Reaction R08575 (TALDO1), as in step 7 of module M00004.
(10) From the product of step 8: Sedoheptulose 1,7-bisphosphate => Sedoheptulose 7-phosphate. Reaction R01845. No gene is listed for this step.
(11) Sedoheptulose 7-phosphate + D-Glyceraldehyde 3-phosphate <=> D-Ribose 5-phosphate + D-Xylulose 5-phosphate. Reaction R01641 (TKT, TKTL2, TKTL1), as in step 6 of module M00004.
(12) D-Ribose 5-phosphate <=> D-Ribulose 5-phosphate. Reaction R01056 (RPIA), as in step 5 of module M00004.
(13) From the product of step 11: D-Xylulose 5-phosphate <=> D-Ribulose 5-phosphate. Reaction R01529 (RPE), as in step 4 of module M00004.
(14) D-Ribulose 5-phosphate => D-Ribulose 1,5-bisphosphate. Reaction R01523. No gene is listed for this step.

Photorespiration (module M00532, partly present):
(1) D-Ribulose 1,5-bisphosphate => 2-Phosphoglycolate + 3-Phospho-D-glycerate. Reaction R03140. No gene is listed for this step.
(2) 2-Phosphoglycolate => Glycolate. 2-Phosphoglycolate + H2O <=> Glycolate + Orthophosphate (R01334, EC 3.1.3.18). Catalysed by phosphoglycolate phosphatase: PGP (113933496).
(3) Glycolate + Oxygen <=> Glyoxylate + Hydrogen peroxide (R00475, EC 1.1.3.15). Catalysed by (S)-2-hydroxy-acid oxidase: HAO2 (113909466), HAO1 (113938643).
(4) Hydrogen peroxide => Oxygen. 2 Hydrogen peroxide <=> Oxygen + 2 H2O (R00009, EC 1.11.1.6). Catalysed by catalase: CAT (113915434).
(5) From the product of step 3: Glyoxylate + L-Glutamate => 2-Oxoglutarate + Glycine. Glycine + 2-Oxoglutarate <=> Glyoxylate + L-Glutamate (R00372, EC 2.6.1.44). Catalysed by alanine-glyoxylate transaminase / (R)-3-amino-2-methylpropionate-pyruvate transaminase: AGXT2 (113929184); alanine-glyoxylate transaminase / serine-glyoxylate transaminase / serine-pyruvate transaminase: AGXT (113919965).
  Alternative to step 5: Glyoxylate => Glycine. L-Alanine + Glyoxylate <=> Pyruvate + Glycine (R00369, EC 2.6.1.44). Catalysed by alanine-glyoxylate transaminase / (R)-3-amino-2-methylpropionate-pyruvate transaminase: AGXT2; alanine-glyoxylate transaminase / serine-glyoxylate transaminase / serine-pyruvate transaminase: AGXT.
(6) Glycine => L-Serine. 5,10-Methylenetetrahydrofolate + Glycine + H2O <=> Tetrahydrofolate + L-Serine (R00945, EC 2.1.2.1). Catalysed by glycine hydroxymethyltransferase: SHMT1 (113908024), 113914494, SHMT2 (113921915).
(7) L-Serine + Glyoxylate <=> Hydroxypyruvate + Glycine (R00588, EC 2.6.1.45). Catalysed by alanine-glyoxylate transaminase / serine-glyoxylate transaminase / serine-pyruvate transaminase: AGXT.
(8) Hydroxypyruvate => D-Glycerate. Reaction R01388 or R01392. No gene is listed for this step.
(9) D-Glycerate => 3-Phospho-D-glycerate. Reaction R01514. No gene is listed for this step.
(10) From the product of step 7: Glycine => Ammonia. Reaction R01221 (GLDC, DLD, 113929215, AMT, 113913766, 113925247, 113930864, GCSH, 113938199), as in step 4 of module M00621.

Malonate semialdehyde pathway, propanoyl-CoA => acetyl-CoA (module M00013, partly present):
(1) Propanoyl-CoA => Propenoyl-CoA. Electron-transferring flavoprotein + Propanoyl-CoA <=> Reduced electron-transferring flavoprotein + Propenoyl-CoA (R04432, EC 1.3.8.1). Catalysed by butyryl-CoA dehydrogenase: ACADS (113913256). Alternatively: Propanoyl-CoA + Oxygen <=> Propenoyl-CoA + Hydrogen peroxide (R12356, EC 1.3.3.6). Catalysed by acyl-CoA oxidase: ACOX3 (113925827), ACOX1 (113939282).
(2) Propenoyl-CoA => 3-Hydroxypropionyl-CoA. 3-Hydroxypropionyl-CoA <=> Propenoyl-CoA + H2O (R03045, EC 4.2.1.17). Catalysed by enoyl-CoA hydratase: ECHS1 (113923856).
(3) 3-Hydroxypropionyl-CoA => 3-Hydroxypropanoate. 3-Hydroxypropanoate + CoA <=> 3-Hydroxypropionyl-CoA + H2O (R03158, EC 3.1.2.4). Catalysed by 3-hydroxyisobutyryl-CoA hydrolase: HIBCH (113920331).
(4) 3-Hydroxypropanoate => 3-Oxopropanoate. Reaction R01608. No gene is listed for this step.
(5) 3-Oxopropanoate => Acetyl-CoA. 3-Oxopropanoate + CoA + NAD+ <=> Acetyl-CoA + CO2 + NADH + H+ (R00705, EC 1.2.1.18, 1.2.1.27). Catalysed by malonate-semialdehyde dehydrogenase (acetylating) / methylmalonate-semialdehyde dehydrogenase: ALDH6A1 (113909027). Alternatively: 3-Oxopropanoate + CoA + NADP+ <=> Acetyl-CoA + CO2 + NADPH + H+ (R00706, EC 1.2.1.18). Catalysed by malonate-semialdehyde dehydrogenase (acetylating) / methylmalonate-semialdehyde dehydrogenase: ALDH6A1.

C4-dicarboxylic acid cycle, NAD - malic enzyme type (module M00171, partly present):
(1) Phosphoenolpyruvate => Oxaloacetate. Reaction R00345. No gene is listed for this step.
(2) Oxaloacetate <=> L-Aspartate. L-Aspartate + 2-Oxoglutarate <=> Oxaloacetate + L-Glutamate (R00355, EC 2.6.1.1). Catalysed by aspartate aminotransferase, cytoplasmic: GOT1 (113923638), GOT1L1 (113925179); aspartate aminotransferase, mitochondrial: GOT2 (113936390).
(3) L-Aspartate <=> Oxaloacetate. Reaction R00355 (GOT1, GOT1L1, GOT2), as in step 2 of module M00171.
(4) Oxaloacetate <=> (S)-Malate. Reaction R00342 (MDH1, 113915766, 113927130, MDH2, 118357247), as in step 10 of module M00009.
(5) (S)-Malate <=> Pyruvate. (S)-Malate + NAD+ <=> Pyruvate + CO2 + NADH + H+ (R00214, EC 1.1.1.38). Catalysed by malate dehydrogenase (oxaloacetate-decarboxylating): ME2 (113913310).
(6) Pyruvate <=> L-Alanine. L-Alanine + 2-Oxoglutarate <=> Pyruvate + L-Glutamate (R00258, EC 2.6.1.2). Catalysed by alanine transaminase: GPT (113931379), GPT2 (113936301).
(7) L-Alanine <=> Pyruvate. Reaction R00258 (GPT, GPT2), as in step 6 of module M00171.
(8) Pyruvate => Phosphoenolpyruvate. Reaction R00206. No gene is listed for this step.

Further reactions:
  Crotonoyl-CoA <=> (S)-3-Hydroxybutanoyl-CoA. (S)-3-Hydroxybutanoyl-CoA <=> Crotonoyl-CoA + H2O (R03026, EC 4.2.1.17). Catalysed by enoyl-CoA hydratase: ECHS1.
  Acetoacetyl-CoA <=> Acetyl-CoA. 2 Acetyl-CoA <=> CoA + Acetoacetyl-CoA (R00238, EC 2.3.1.9). Catalysed by acetyl-CoA C-acetyltransferase: ACAT1 (113914278), ACAT2 (113926664).
  (2S)-Ethylmalonyl-CoA <=> (2R)-Ethylmalonyl-CoA (R09979, EC 5.1.99.1). Catalysed by methylmalonyl-CoA/ethylmalonyl-CoA epimerase: MCEE.
  Pyruvate => Oxaloacetate. ATP + Pyruvate + HCO3- <=> ADP + Orthophosphate + Oxaloacetate (R00344, EC 6.4.1.1). Catalysed by pyruvate carboxylase: PC (113915501).
  D-Glycerate => 2-Phospho-D-glycerate. D-Glycerate + ATP <=> 2-Phospho-D-glycerate + ADP (R08572, EC 2.7.1.165). Catalysed by glycerate 2-kinase: GLYCTK (113916069).
  Acetate => Acetyl-CoA. ATP + Acetate + CoA <=> AMP + Diphosphate + Acetyl-CoA (R00235, EC 6.2.1.1). Catalysed by acetyl-CoA synthetase: ACSS2 (113937107), ACSS1 (113937142).
  Glycerone => Glycerone phosphate. ATP + Glycerone <=> ADP + Glycerone phosphate (R01011, EC 2.7.1.29). Catalysed by triose/dihydroxyacetone kinase / FAD-AMP lyase (cyclizing): TKFC (113913494).
  (S)-Malate <=> Pyruvate + CO2. (S)-Malate + NADP+ <=> Pyruvate + CO2 + NADPH + H+ (R00216, EC 1.1.1.40). Catalysed by malate dehydrogenase (oxaloacetate-decarboxylating)(NADP+): ME3 (113914760), ME1 (113926793).
  D-Ribose 5-phosphate <=> 5-Phospho-alpha-D-ribose 1-diphosphate. ATP + D-Ribose 5-phosphate <=> AMP + 5-Phospho-alpha-D-ribose 1-diphosphate (R01049, EC 2.7.6.1). Catalysed by ribose-phosphate pyrophosphokinase: PRPS1L1 (113911021), PRPS2 (113930702), PRPS1 (113931078).
  2-Oxoglutarate <=> L-Glutamate. L-Glutamate + NADP+ + H2O <=> 2-Oxoglutarate + Ammonia + NADPH + H+ (R00248, EC 1.4.1.3). Catalysed by glutamate dehydrogenase (NAD(P)+): GLUD1 (113921838), 113924588.
  Pyruvate => Acetyl-CoA. Pyruvate + CoA + NAD+ <=> Acetyl-CoA + CO2 + NADH + H+ (R00209, EC 1.2.1.104). Catalysed by pyruvate dehydrogenase E1 component subunit alpha: PDHA2 (113924972), PDHA1 (113930616); pyruvate dehydrogenase E1 component subunit beta: PDHB (113916646), 113924052; dihydrolipoyl dehydrogenase: DLD, 113929215; pyruvate dehydrogenase E2 component (dihydrolipoyllysine-residue acetyltransferase): DLAT (113913824).
  Butanoyl-CoA => Crotonoyl-CoA. Butanoyl-CoA + FAD <=> FADH2 + Crotonoyl-CoA (R01175, EC 1.3.3.6, 1.3.8.1). Catalysed by acyl-CoA oxidase: ACOX3, ACOX1; butyryl-CoA dehydrogenase: ACADS.
  2-Oxoglutarate => Succinyl-CoA. 2-Oxoglutarate + CoA + NAD+ <=> Succinyl-CoA + CO2 + NADH + H+ (R08549, EC 1.2.1.105). Catalysed by 2-oxoglutarate dehydrogenase E1 component: OGDH, OGDHL; dihydrolipoyl dehydrogenase: DLD, 113929215; 2-oxoglutarate dehydrogenase E2 component (dihydrolipoamide succinyltransferase): DLST.
  alpha-D-Glucose 6-phosphate <=> beta-D-Fructose 6-phosphate (R02740, EC 5.3.1.9). Catalysed by glucose-6-phosphate isomerase: 113928437, GPI.
  L-Serine => Ammonia + Pyruvate. L-Serine <=> Pyruvate + Ammonia (R00220, EC 4.3.1.17, 4.3.1.19). Catalysed by L-serine/L-threonine ammonia-lyase: SDS (113912567), SDSL (113912936).
  Ammonia => Carbamoyl phosphate. 2 ATP + Ammonia + CO2 + H2O <=> 2 ADP + Orthophosphate + Carbamoyl phosphate (R00149, EC 6.3.4.16). Catalysed by carbamoyl-phosphate synthase (ammonia): CPS1 (113920213).
  D-Gluconic acid => 6-Phospho-D-gluconate. ATP + D-Gluconic acid <=> ADP + 6-Phospho-D-gluconate (R01737, EC 2.7.1.12). Catalysed by gluconokinase: IDNK (113935144).
  Formaldehyde => Formate. S-Formylglutathione + H2O <=> Formate + Glutathione (R00527, EC 3.1.2.12). Catalysed by S-formylglutathione hydrolase: ESD (113920148), 113930506, 113934160.
  Formaldehyde => Formate. S-(Hydroxymethyl)glutathione + NAD+ <=> S-Formylglutathione + NADH + H+ (R06983, EC 1.1.1.284). Catalysed by S-(hydroxymethyl)glutathione dehydrogenase / alcohol dehydrogenase: ADH5 (113925219).
  D-Glucono-1,5-lactone => D-Gluconic acid. D-Glucono-1,5-lactone + H2O <=> D-Gluconic acid (R01519, EC 3.1.1.17). Catalysed by gluconolactonase: 113925406, RGN (113930211).

Modules complete in this genome:
  Serine biosynthesis, glycerate-3P => serine (M00020)
  Citrate cycle, first carbon oxidation, oxaloacetate => 2-oxoglutarate (M00010)
  Citrate cycle, second carbon oxidation, 2-oxoglutarate => oxaloacetate (M00011)
  Glycolysis, core module involving three-carbon compounds (M00002)
  Pentose phosphate pathway (Pentose phosphate cycle) (M00004)
  PRPP biosynthesis, ribose-5P => PRPP (M00005)
  Pentose phosphate pathway, oxidative phase, glucose-6P => ribulose-5P (M00006)
  Glycolysis (Embden-Meyerhof pathway), glucose => pyruvate (M00001)
  Pentose phosphate pathway, non-oxidative phase, fructose-6P => ribose-5P (M00007)
  Citrate cycle (TCA cycle, Krebs cycle) (M00009)
  Propanoyl-CoA metabolism, propanoyl-CoA => succinyl-CoA (M00741)
  Glycine cleavage system (M00621)
  Pyruvate oxidation, pyruvate => acetyl-CoA (M00307)
